# Cardiolipin Biosynthesis CL(16:1(9Z)/20:3(11Z,14Z,17Z)/20:4(5Z,8Z,11Z,14Z)/18:2(9Z,12Z)) (SMP0210907)

Organism: Homo sapiens
Category: Metabolite Pathway / Metabolic

## Summary
Cardiolipin (CL) is an important component of the inner mitochondrial membrane where it constitutes about 20% of the total lipid composition. It is essential for the optimal function of numerous enzymes that are involved in mitochondrial energy metabolism (Wikipedia). Cardiolipin biosynthesis occurs mainly in the mitochondria, but there also exists an alternative synthesis route for CDP-diacylglycerol that takes place in the endoplasmic reticulum. This second route may supplement this pathway. All membrane-localized enzymes are coloured dark green in the image. First, dihydroxyacetone phosphate (or glycerone phosphate) from glycolysis is used by the cytosolic enzyme glycerol-3-phosphate dehydrogenase [NAD(+)] to synthesize sn-glycerol 3-phosphate. Second, the mitochondrial outer membrane enzyme glycerol-3-phosphate acyltransferase esterifies an acyl-group to the sn-1 position of sn-glycerol 3-phosphate to form 1-acyl-sn-glycerol 3-phosphate (lysophosphatidic acid or LPA). Third, the enzyme 1-acyl-sn-glycerol-3-phosphate acyltransferase converts LPA into phosphatidic acid (PA or 1,2-diacyl-sn-glycerol 3-phosphate) by esterifying an acyl-group to the sn-2 position of the glycerol backbone. PA is then transferred to the inner mitochondrial membrane to continue cardiolipin synthesis. Fourth, magnesium-dependent phosphatidate cytidylyltransferase catalyzes the conversion of PA into CDP-diacylglycerol. Fifth, CDP-diacylglycerol--glycerol-3-phosphate 3-phosphatidyltransferase synthesizes phosphatidylglycerophosphate (PGP). Sixth, phosphatidylglycerophosphatase and protein-tyrosine phosphatase dephosphorylates PGP to form phosphatidylglycerol (PG). Last, cardiolipin synthase catalyzes the synthesis of cardiolipin by transferring a phosphatidyl group from a second CDP-diacylglycerol to PG. It requires a divalent metal cation cofactor.

## Proteins
Glycerol-3-phosphate dehydrogenase [NAD(+)], cytoplasmic (GPD1, P21695); 1-Acyl-sn-glycerol-3-phosphate acyltransferase epsilon (AGPAT5, Q9NUQ2); Phosphatidate cytidylyltransferase 2 (CDS2, O95674); CDP-diacylglycerol--glycerol-3-phosphate 3-phosphatidyltransferase, mitochondrial (PGS1, Q32NB8); Phosphatidylglycerophosphatase and protein-tyrosine phosphatase 1 (PTPMT1, Q8WUK0); Cardiolipin synthase (CRLS1, Q9UJA2); Glycerol-3-phosphate acyltransferase

## Genes in the diagram
GPAM

## Metabolites
CDP-DG(20:4(5Z,8Z,11Z,14Z)/18:2(9Z,12Z)); Coenzyme A; Cytidine monophosphate; Cytidine triphosphate; Dihydroxyacetone phosphate; Eicosatrienoyl-CoA; Glycerol 3-phosphate; Hydrogen Ion; LysoPA(16:1(9Z)/0:0); NAD; NADH; PG(16:0/16:0); Phosphate; Pyrophosphate; Water

## Reactions among these elements
1. Dihydroxyacetone phosphate + NADH => Glycerol 3-phosphate + NAD; enzyme: Glycerol-3-phosphate dehydrogenase [NAD(+)], cytoplasmic (GPD1)

## References
PMID 16678169, PMID 21173190, PMID 22409430, PMID 18238778, PMID 24549054, PMID 7772607, PMID 14702039, PMID 17974005